AGORA 1.03 Aerococcus viridans ATCC 11563: Galactose metabolism
Organism: Aerococcus viridans ATCC 11563
9 reactions and 12 genes.

reaction | equation | compartment | EC | gene rule | PMID
6PGALSZ: 6-phospho-beta-galactosidase | H2O + Lactose 6-phosphate <=> 6-Phospho-D-galactose + D-glucose | cytosol | - | - | -
GAL6PI: galactose-6-phosphate isomerase | 6-Phospho-D-galactose <=> D-Tagatose 6-phosphate | cytosol | - | g.2789.peg.356 or g.2789.peg.246 | -
6PGALSZ2i: 6-phospho-beta-galactosidase | H2O + Lactose 6-phosphate => 6-Phospho-D-galactose + beta D-glucose | cytosol | - | g.2789.peg.49 | -
GALK: Galactokinase | ATP + D-Galactose => ADP + (2R,3R,4S,5R,6R)-3,4,5-trihydroxy-6-(hydroxymethyl)oxan-2-yl phosphate + H+ | cytosol | - | g.2789.peg.1480 | -
GALT: Galactose-1-Phosphate Uridylyltransferase | (2R,3R,4S,5R,6R)-3,4,5-trihydroxy-6-(hydroxymethyl)oxan-2-yl phosphate + H+ + UTP <=> Diphosphate + UDP-D-galactose(2-) | cytosol | 2.7.7.10, 2.7.7.64 | g.2789.peg.1190 or g.2789.peg.1157 | -
UDPG4E: UDPglucose 4-Epimerase | UDPglucose <=> UDP-D-galactose(2-) | cytosol | 5.1.3.2 | g.2789.peg.1630 or g.2789.peg.642 or g.2789.peg.578 or g.2789.peg.345 | -
UGLT: UDPglucose-Hexose-1-Phosphate Uridylyltransferase | (2R,3R,4S,5R,6R)-3,4,5-trihydroxy-6-(hydroxymethyl)oxan-2-yl phosphate + UDPglucose <=> D-Glucose 1-phosphate + UDP-D-galactose(2-) | cytosol | 2.7.7.12 | - | -
GALU: UTP-Glucose-1-Phosphate Uridylyltransferase | D-Glucose 1-phosphate + H+ + UTP <=> Diphosphate + UDPglucose | cytosol | - | g.2789.peg.203 or g.2789.peg.142 | -
TGBPA: Tagatose-bisphosphate aldolase | D-Tagatose 1,6-biphosphate <=> Dihydroxyacetone phosphate + Glyceraldehyde 3-phosphate | cytosol | 4.1.2.40 | - | -

Genes: g.2789.peg.49, g.2789.peg.356, g.2789.peg.246, g.2789.peg.1480, g.2789.peg.1190, g.2789.peg.1157, g.2789.peg.203, g.2789.peg.142, g.2789.peg.1630, g.2789.peg.642, g.2789.peg.578, g.2789.peg.345